Biosynthesis of secondary metabolites - Yersinia pseudotuberculosis PA3606 (part 1 of 3)
KEGG pathway ypf01110
Organism: Yersinia pseudotuberculosis PA3606 (Prokaryotes > Bacteria > Enterobacteria > Yersinia)
Projected from a reference pathway through KEGG orthologs, so not all of it need apply to this organism.
Class: Pathway map

Heme biosynthesis, plants and bacteria, glutamate => heme (module M00121, complete in this genome)
1) L-Glutamate <=> L-Glutamyl-tRNA(Glu). tRNA(Glu) + L-Glutamate + ATP <=> L-Glutamyl-tRNA(Glu) + Diphosphate + AMP (R05578, EC 6.1.1.17). Catalysed by glutamyl-tRNA synthetase: gltX (BZ19_2076).
2) L-Glutamyl-tRNA(Glu) <=> (S)-4-Amino-5-oxopentanoate. L-Glutamyl-tRNA(Glu) + NADPH + H+ <=> (S)-4-Amino-5-oxopentanoate + tRNA(Glu) + NADP+ (R04109, EC 1.2.1.70). Catalysed by glutamyl-tRNA reductase: hemA (BZ19_1357).
3) (S)-4-Amino-5-oxopentanoate <=> 5-Aminolevulinate. 5-Aminolevulinate <=> (S)-4-Amino-5-oxopentanoate (R02272, EC 5.4.3.8). Catalysed by glutamate-1-semialdehyde 2,1-aminomutase: hemL (BZ19_92).
4) 5-Aminolevulinate <=> Porphobilinogen. 2 5-Aminolevulinate <=> Porphobilinogen + 2 H2O (R00036, EC 4.2.1.24). Catalysed by porphobilinogen synthase: BZ19_3722.
5) Porphobilinogen <=> Hydroxymethylbilane. 4 Porphobilinogen + H2O <=> Hydroxymethylbilane + 4 Ammonia (R00084, EC 2.5.1.61). Catalysed by hydroxymethylbilane synthase: hemC (BZ19_3646).
6) Hydroxymethylbilane <=> Uroporphyrinogen III. Hydroxymethylbilane <=> Uroporphyrinogen III + H2O (R03165, EC 4.2.1.75). Catalysed by uroporphyrinogen-III synthase: BZ19_3645.
7) Uroporphyrinogen III <=> Coproporphyrinogen III. Uroporphyrinogen III <=> Coproporphyrinogen III + 4 CO2 (R03197, EC 4.1.1.37). Catalysed by uroporphyrinogen decarboxylase: hemE (BZ19_3764).
8) Coproporphyrinogen III <=> Protoporphyrinogen IX. Coproporphyrinogen III + Oxygen <=> Protoporphyrinogen IX + 2 CO2 + 2 H2O (R03220, EC 1.3.3.3). Catalysed by coproporphyrinogen III oxidase: BZ19_2123. Alternatively: Coproporphyrinogen III + 2 S-Adenosyl-L-methionine <=> Protoporphyrinogen IX + 2 CO2 + 2 L-Methionine + 2 5'-Deoxyadenosine (R06895, EC 1.3.98.3). Catalysed by oxygen-independent coproporphyrinogen III oxidase: hemN (BZ19_3471).
9) Protoporphyrinogen IX <=> Protoporphyrin. Protoporphyrinogen IX + 3 Quinone <=> Protoporphyrin + 3 Hydroquinone (R09489, EC 1.3.5.3). Catalysed by menaquinone-dependent protoporphyrinogen oxidase: BZ19_3731.
10) Protoporphyrin <=> Heme. Protoporphyrin + Fe2+ <=> Heme + 2 H+ (R00310, EC 4.98.1.1). Catalysed by protoporphyrin/coproporphyrin ferrochelatase: hemH (BZ19_354).

Valine/isoleucine biosynthesis, pyruvate => valine / 2-oxobutanoate => isoleucine (module M00019, complete in this genome)
1) Pyruvate <=> (S)-2-Acetolactate. (S)-2-Acetolactate + CO2 <=> 2 Pyruvate (R00226, EC 2.2.1.6). Catalysed by acetolactate synthase I/II/III large subunit: ilvB (BZ19_1575), ilvB (BZ19_27), ilvB (BZ19_3602); acetolactate synthase I/III small subunit: ilvN (BZ19_1576), ilvN (BZ19_28); acetolactate synthase II small subunit: BZ19_3603.
2) (S)-2-Acetolactate <=> 3-Hydroxy-3-methyl-2-oxobutanoic acid (R05071, EC 1.1.1.86). Catalysed by ketol-acid reductoisomerase: ilvC (BZ19_3611).
3) 3-Hydroxy-3-methyl-2-oxobutanoic acid <=> (R)-2,3-Dihydroxy-3-methylbutanoate. (R)-2,3-Dihydroxy-3-methylbutanoate + NADP+ <=> 3-Hydroxy-3-methyl-2-oxobutanoic acid + NADPH + H+ (R04440, EC 1.1.1.86). Catalysed by ketol-acid reductoisomerase: ilvC.
* Alternative to steps 2-3: (S)-2-Acetolactate => (R)-2,3-Dihydroxy-3-methylbutanoate. (R)-2,3-Dihydroxy-3-methylbutanoate + NADP+ <=> (S)-2-Acetolactate + NADPH + H+ (R04439, EC 1.1.1.86). Catalysed by ketol-acid reductoisomerase: ilvC.
4) (R)-2,3-Dihydroxy-3-methylbutanoate <=> 3-Methyl-2-oxobutanoic acid. (R)-2,3-Dihydroxy-3-methylbutanoate <=> 3-Methyl-2-oxobutanoic acid + H2O (R04441, EC 4.2.1.9). Catalysed by dihydroxy-acid dehydratase: ilvD (BZ19_3605).
5) 3-Methyl-2-oxobutanoic acid <=> L-Valine. L-Valine + 2-Oxoglutarate <=> 3-Methyl-2-oxobutanoic acid + L-Glutamate (R01214, EC 2.6.1.42). Catalysed by branched-chain amino acid aminotransferase: ilvE (BZ19_3604).
6) New starting compound: 2-Oxobutanoate <=> (S)-2-Aceto-2-hydroxybutanoate. Pyruvate + 2-Oxobutanoate <=> (S)-2-Aceto-2-hydroxybutanoate + CO2 (R08648, EC 2.2.1.6). Catalysed by acetolactate synthase I/II/III large subunit: ilvB; acetolactate synthase I/III small subunit: ilvN; acetolactate synthase II small subunit: BZ19_3603.
7) (S)-2-Aceto-2-hydroxybutanoate <=> (R)-3-Hydroxy-3-methyl-2-oxopentanoate (R05069, EC 1.1.1.86). Catalysed by ketol-acid reductoisomerase: ilvC.
8) (R)-3-Hydroxy-3-methyl-2-oxopentanoate <=> (R)-2,3-Dihydroxy-3-methylpentanoate. (R)-2,3-Dihydroxy-3-methylpentanoate + NADP+ <=> (R)-3-Hydroxy-3-methyl-2-oxopentanoate + NADPH + H+ (R05068, EC 1.1.1.86). Catalysed by ketol-acid reductoisomerase: ilvC.
9) (R)-2,3-Dihydroxy-3-methylpentanoate <=> (S)-3-Methyl-2-oxopentanoic acid. (R)-2,3-Dihydroxy-3-methylpentanoate <=> (S)-3-Methyl-2-oxopentanoic acid + H2O (R05070, EC 4.2.1.9). Catalysed by dihydroxy-acid dehydratase: ilvD.
10) (S)-3-Methyl-2-oxopentanoic acid <=> L-Isoleucine. L-Isoleucine + 2-Oxoglutarate <=> (S)-3-Methyl-2-oxopentanoic acid + L-Glutamate (R02199, EC 2.6.1.42). Catalysed by branched-chain amino acid aminotransferase: ilvE.

Histidine biosynthesis, PRPP => histidine (module M00026, complete in this genome)
1) 5-Phospho-alpha-D-ribose 1-diphosphate <=> 1-(5-Phospho-D-ribosyl)-ATP. 1-(5-Phospho-D-ribosyl)-ATP + Diphosphate <=> ATP + 5-Phospho-alpha-D-ribose 1-diphosphate (R01071, EC 2.4.2.17). Catalysed by ATP phosphoribosyltransferase: hisG (BZ19_999).
2) 1-(5-Phospho-D-ribosyl)-ATP <=> Phosphoribosyl-AMP. 1-(5-Phospho-D-ribosyl)-ATP + H2O <=> Phosphoribosyl-AMP + Diphosphate (R04035, EC 3.6.1.31). Catalysed by phosphoribosyl-AMP cyclohydrolase / phosphoribosyl-ATP pyrophosphohydrolase: hisE (BZ19_992).
3) Phosphoribosyl-AMP <=> 5-(5-Phospho-D-ribosylaminoformimino)-1-(5-phosphoribosyl)-imidazole-4-carboxamide. Phosphoribosyl-AMP + H2O <=> 5-(5-Phospho-D-ribosylaminoformimino)-1-(5-phosphoribosyl)-imidazole-4-carboxamide (R04037, EC 3.5.4.19). Catalysed by phosphoribosyl-AMP cyclohydrolase / phosphoribosyl-ATP pyrophosphohydrolase: hisE.
4) 5-(5-Phospho-D-ribosylaminoformimino)-1-(5-phosphoribosyl)-imidazole-4-carboxamide <=> N-(5'-Phospho-D-1'-ribulosylformimino)-5-amino-1-(5''-phospho-D-ribosyl)-4-imidazolecarboxamide (R04640, EC 5.3.1.16). Catalysed by phosphoribosylformimino-5-aminoimidazole carboxamide ribotide isomerase: hisA (BZ19_994).
5) N-(5'-Phospho-D-1'-ribulosylformimino)-5-amino-1-(5''-phospho-D-ribosyl)-4-imidazolecarboxamide <=> D-erythro-1-(Imidazol-4-yl)glycerol 3-phosphate. N-(5'-Phospho-D-1'-ribulosylformimino)-5-amino-1-(5''-phospho-D-ribosyl)-4-imidazolecarboxamide + L-Glutamine <=> D-erythro-1-(Imidazol-4-yl)glycerol 3-phosphate + 1-(5'-Phosphoribosyl)-5-amino-4-imidazolecarboxamide + L-Glutamate (R04558, EC 4.3.2.10). Catalysed by imidazole glycerol-phosphate synthase subunit HisF: hisF (BZ19_993); imidazole glycerol-phosphate synthase subunit HisH: hisH (BZ19_995).
6) D-erythro-1-(Imidazol-4-yl)glycerol 3-phosphate <=> 3-(Imidazol-4-yl)-2-oxopropyl phosphate. D-erythro-1-(Imidazol-4-yl)glycerol 3-phosphate <=> 3-(Imidazol-4-yl)-2-oxopropyl phosphate + H2O (R03457, EC 4.2.1.19). Catalysed by imidazoleglycerol-phosphate dehydratase / histidinol-phosphatase: hisB (BZ19_996).
7) 3-(Imidazol-4-yl)-2-oxopropyl phosphate <=> L-Histidinol phosphate. L-Histidinol phosphate + 2-Oxoglutarate <=> 3-(Imidazol-4-yl)-2-oxopropyl phosphate + L-Glutamate (R03243, EC 2.6.1.9). Catalysed by histidinol-phosphate aminotransferase: hisC (BZ19_997).
8) L-Histidinol phosphate <=> L-Histidinol. L-Histidinol phosphate + H2O <=> L-Histidinol + Orthophosphate (R03013, EC 3.1.3.15). Catalysed by imidazoleglycerol-phosphate dehydratase / histidinol-phosphatase: hisB.
9) L-Histidinol <=> L-Histidinal. L-Histidinol + NAD+ <=> L-Histidinal + NADH + H+ (R03012, EC 1.1.1.23). Catalysed by histidinol dehydrogenase: hisD (BZ19_998).
10) L-Histidinal <=> L-Histidine. L-Histidinal + H2O + NAD+ <=> L-Histidine + NADH + H+ (R01163, EC 1.1.1.23). Catalysed by histidinol dehydrogenase: hisD.

Riboflavin biosynthesis, plants and bacteria, GTP => riboflavin/FMN/FAD (module M00125, complete in this genome)
1) GTP <=> 2,5-Diamino-6-(5-phospho-D-ribosylamino)pyrimidin-4(3H)-one. GTP + 4 H2O <=> Formate + 2,5-Diamino-6-(5-phospho-D-ribosylamino)pyrimidin-4(3H)-one + 2 Orthophosphate (R00425, EC 3.5.4.25). Catalysed by GTP cyclohydrolase II: ribA (BZ19_1501).
2) 2,5-Diamino-6-(5-phospho-D-ribosylamino)pyrimidin-4(3H)-one <=> 5-Amino-6-(5'-phosphoribosylamino)uracil. 2,5-Diamino-6-(5-phospho-D-ribosylamino)pyrimidin-4(3H)-one + H2O <=> 5-Amino-6-(5'-phosphoribosylamino)uracil + Ammonia (R03459, EC 3.5.4.26). Catalysed by diaminohydroxyphosphoribosylaminopyrimidine deaminase / 5-amino-6-(5-phosphoribosylamino)uracil reductase: ribD (BZ19_292).
3) 5-Amino-6-(5'-phosphoribosylamino)uracil <=> 5-Amino-6-(5'-phospho-D-ribitylamino)uracil. 5-Amino-6-(5'-phospho-D-ribitylamino)uracil + NADP+ <=> 5-Amino-6-(5'-phosphoribosylamino)uracil + NADPH + H+ (R03458, EC 1.1.1.193). Catalysed by diaminohydroxyphosphoribosylaminopyrimidine deaminase / 5-amino-6-(5-phosphoribosylamino)uracil reductase: ribD.
4) 5-Amino-6-(5'-phospho-D-ribitylamino)uracil <=> 5-Amino-6-(1-D-ribitylamino)uracil. 5-Amino-6-(5'-phospho-D-ribitylamino)uracil + H2O <=> 5-Amino-6-(1-D-ribitylamino)uracil + Orthophosphate (R07280, EC 3.1.3.104). Catalysed by FMN hydrolase / 5-amino-6-(5-phospho-D-ribitylamino)uracil phosphatase: BZ19_3654.
5) New starting compound: D-Ribulose 5-phosphate <=> L-3,4-Dihydroxybutan-2-one 4-phosphate. D-Ribulose 5-phosphate <=> L-3,4-Dihydroxybutan-2-one 4-phosphate + Formate (R07281, EC 4.1.99.12). Catalysed by 3,4-dihydroxy 2-butanone 4-phosphate synthase: ribB (BZ19_2816).
6) 5-Amino-6-(1-D-ribitylamino)uracil + L-3,4-Dihydroxybutan-2-one 4-phosphate <=> 6,7-Dimethyl-8-(D-ribityl)lumazine. 5-Amino-6-(1-D-ribitylamino)uracil + L-3,4-Dihydroxybutan-2-one 4-phosphate <=> 6,7-Dimethyl-8-(D-ribityl)lumazine + 2 H2O + Orthophosphate (R04457, EC 2.5.1.78). Catalysed by 6,7-dimethyl-8-ribityllumazine synthase: ribH (BZ19_293).
7) 6,7-Dimethyl-8-(D-ribityl)lumazine <=> Riboflavin. 2 6,7-Dimethyl-8-(D-ribityl)lumazine <=> Riboflavin + 5-Amino-6-(1-D-ribitylamino)uracil (R00066, EC 2.5.1.9). Catalysed by riboflavin synthase: ribE (BZ19_1667).
8) Riboflavin <=> FMN. ATP + Riboflavin <=> ADP + FMN (R00549, EC 2.7.1.26). Catalysed by riboflavin kinase / FMN adenylyltransferase: ribF (BZ19_4120).
9) FMN <=> FAD. ATP + FMN <=> Diphosphate + FAD (R00161, EC 2.7.7.2). Catalysed by riboflavin kinase / FMN adenylyltransferase: ribF.

Menaquinone biosynthesis, chorismate (+ polyprenyl-PP) => menaquinol (module M00116, complete in this genome)
1) Chorismate <=> Isochorismate (R01717, EC 5.4.4.2). Catalysed by menaquinone-specific isochorismate synthase: menF (BZ19_1923).
2) Isochorismate <=> 2-Succinyl-5-enolpyruvyl-6-hydroxy-3-cyclohexene-1-carboxylate. Isochorismate + 2-Oxoglutarate <=> 2-Succinyl-5-enolpyruvyl-6-hydroxy-3-cyclohexene-1-carboxylate + CO2 (R08165, EC 2.2.1.9). Catalysed by 2-succinyl-5-enolpyruvyl-6-hydroxy-3-cyclohexene-1-carboxylate synthase: menD (BZ19_1922).
3) 2-Succinyl-5-enolpyruvyl-6-hydroxy-3-cyclohexene-1-carboxylate <=> (1R,6R)-6-Hydroxy-2-succinylcyclohexa-2,4-diene-1-carboxylate. 2-Succinyl-5-enolpyruvyl-6-hydroxy-3-cyclohexene-1-carboxylate <=> (1R,6R)-6-Hydroxy-2-succinylcyclohexa-2,4-diene-1-carboxylate + Pyruvate (R08166, EC 4.2.99.20). Catalysed by 2-succinyl-6-hydroxy-2,4-cyclohexadiene-1-carboxylate synthase: menH (BZ19_1921).
4) (1R,6R)-6-Hydroxy-2-succinylcyclohexa-2,4-diene-1-carboxylate <=> 2-Succinylbenzoate. 2-Succinylbenzoate + H2O <=> (1R,6R)-6-Hydroxy-2-succinylcyclohexa-2,4-diene-1-carboxylate (R04031, EC 4.2.1.113). Catalysed by o-succinylbenzoate synthase: menC (BZ19_1919).
5) 2-Succinylbenzoate <=> 2-Succinylbenzoyl-CoA. ATP + 2-Succinylbenzoate + CoA <=> AMP + Diphosphate + 2-Succinylbenzoyl-CoA (R04030, EC 6.2.1.26). Catalysed by o-succinylbenzoate---CoA ligase: menE (BZ19_1918).
6) 2-Succinylbenzoyl-CoA <=> 1,4-Dihydroxy-2-naphthoyl-CoA. 2-Succinylbenzoyl-CoA <=> 1,4-Dihydroxy-2-naphthoyl-CoA + H2O (R07263, EC 4.1.3.36). Catalysed by naphthoate synthase: menB (BZ19_1920).
7) 1,4-Dihydroxy-2-naphthoyl-CoA <=> 1,4-Dihydroxy-2-naphthoate. 1,4-Dihydroxy-2-naphthoyl-CoA + H2O <=> 1,4-Dihydroxy-2-naphthoate + CoA (R07262, EC 3.1.2.28). Catalysed by 1,4-dihydroxy-2-naphthoyl-CoA hydrolase: BZ19_1681.
8) 1,4-Dihydroxy-2-naphthoate + all-trans-Polyprenyl diphosphate <=> Demethylmenaquinol. all-trans-Polyprenyl diphosphate + 1,4-Dihydroxy-2-naphthoate <=> Demethylmenaquinol + Diphosphate + CO2 (R10757, EC 2.5.1.74). Catalysed by 1,4-dihydroxy-2-naphthoate polyprenyltransferase: menA (BZ19_3556).
9) Demethylmenaquinol <=> Menaquinol. Demethylmenaquinol + S-Adenosyl-L-methionine <=> Menaquinol + S-Adenosyl-L-homocysteine (R09736, EC 2.1.1.163). Catalysed by demethylmenaquinone methyltransferase / 2-methoxy-6-polyprenyl-1,4-benzoquinol methylase: ubiE (BZ19_3715).

Ubiquinone biosynthesis, prokaryotes, chorismate (+ polyprenyl-PP) => ubiquinol (module M00117, complete in this genome)
1) Chorismate <=> 4-Hydroxybenzoate. 4-Hydroxybenzoate + Pyruvate <=> Chorismate (R01302, EC 4.1.3.40). Catalysed by chorismate lyase: BZ19_3837.
2) 4-Hydroxybenzoate + all-trans-Polyprenyl diphosphate <=> 4-Hydroxy-3-polyprenylbenzoate. all-trans-Polyprenyl diphosphate + 4-Hydroxybenzoate <=> 4-Hydroxy-3-polyprenylbenzoate + Diphosphate (R05000, EC 2.5.1.39). Catalysed by 4-hydroxybenzoate polyprenyltransferase: ubiA (BZ19_3838).
3) 4-Hydroxy-3-polyprenylbenzoate <=> 2-Polyprenylphenol. 2-Polyprenylphenol + CO2 <=> 4-Hydroxy-3-polyprenylbenzoate (R04985, EC 4.1.1.98). Catalysed by 4-hydroxy-3-polyprenylbenzoate decarboxylase: BZ19_3724; flavin prenyltransferase: BZ19_1971.
4) 2-Polyprenylphenol <=> 2-Polyprenyl-6-hydroxyphenol. 2-Polyprenylphenol + NADPH + H+ + Oxygen <=> 2-Polyprenyl-6-hydroxyphenol + NADP+ + H2O (R08768, EC 1.14.13.240). Catalysed by 2-polyprenylphenol 6-hydroxylase: BZ19_2529.
5) 2-Polyprenyl-6-hydroxyphenol <=> 2-Polyprenyl-6-methoxyphenol. 2-Polyprenyl-6-hydroxyphenol + S-Adenosyl-L-methionine <=> 2-Polyprenyl-6-methoxyphenol + S-Adenosyl-L-homocysteine (R08769, EC 2.1.1.222). Catalysed by 2-polyprenyl-6-hydroxyphenyl methylase / 3-demethylubiquinone-9 3-methyltransferase: ubiG (BZ19_653).
6) 2-Polyprenyl-6-methoxyphenol <=> 2-Methoxy-6-all-trans-polyprenyl-1,4-benzoquinol. 2-Polyprenyl-6-methoxyphenol + Oxygen <=> 2-Methoxy-6-all-trans-polyprenyl-1,4-benzoquinol + H2O (R12658, EC 1.14.13.-). Catalysed by 2-octaprenyl-6-methoxyphenol hydroxylase: ubiH (BZ19_2530).
7) 2-Methoxy-6-all-trans-polyprenyl-1,4-benzoquinol <=> 5-Methoxy-2-methyl-3-(all-trans-polyprenyl)benzene-1,4-diol. S-Adenosyl-L-methionine + 2-Methoxy-6-all-trans-polyprenyl-1,4-benzoquinol <=> S-Adenosyl-L-homocysteine + 5-Methoxy-2-methyl-3-(all-trans-polyprenyl)benzene-1,4-diol (R09737, EC 2.1.1.201). Catalysed by demethylmenaquinone methyltransferase / 2-methoxy-6-polyprenyl-1,4-benzoquinol methylase: ubiE.
8) 5-Methoxy-2-methyl-3-(all-trans-polyprenyl)benzene-1,4-diol <=> 3-Demethylubiquinol. 5-Methoxy-2-methyl-3-(all-trans-polyprenyl)benzene-1,4-diol + Reduced acceptor + Oxygen <=> 3-Demethylubiquinol + Acceptor + H2O (R12067, EC 1.14.99.60). Catalysed by 3-demethoxyubiquinol 3-hydroxylase: BZ19_497.
9) 3-Demethylubiquinol <=> Ubiquinol. S-Adenosyl-L-methionine + 3-Demethylubiquinol <=> S-Adenosyl-L-homocysteine + Ubiquinol (R12657, EC 2.1.1.64). Catalysed by 2-polyprenyl-6-hydroxyphenyl methylase / 3-demethylubiquinone-9 3-methyltransferase: ubiG.

Siroheme biosynthesis, glutamyl-tRNA => siroheme (module M00846, complete in this genome)
1) L-Glutamyl-tRNA(Glu) <=> (S)-4-Amino-5-oxopentanoate. Reaction R04109 (hemA), as in step 2 of module M00121.
2) (S)-4-Amino-5-oxopentanoate <=> 5-Aminolevulinate. Reaction R02272 (hemL), as in step 3 of module M00121.
3) 5-Aminolevulinate <=> Porphobilinogen. Reaction R00036 (BZ19_3722), as in step 4 of module M00121.
4) Porphobilinogen <=> Hydroxymethylbilane. Reaction R00084 (hemC), as in step 5 of module M00121.
5) Hydroxymethylbilane <=> Uroporphyrinogen III. Reaction R03165 (BZ19_3645), as in step 6 of module M00121.
6) Uroporphyrinogen III <=> Precorrin 2. 2 S-Adenosyl-L-methionine + Uroporphyrinogen III <=> 2 S-Adenosyl-L-homocysteine + Precorrin 2 (R03194, EC 2.1.1.107). Catalysed by uroporphyrin-III C-methyltransferase / precorrin-2 dehydrogenase / sirohydrochlorin ferrochelatase: cobA (BZ19_113), cobA (BZ19_3225); uroporphyrin-III C-methyltransferase: BZ19_3644.
7) Precorrin 2 <=> Sirohydrochlorin. Precorrin 2 + NAD+ <=> Sirohydrochlorin + NADH + H+ (R03947, EC 1.3.1.76). Catalysed by uroporphyrin-III C-methyltransferase / precorrin-2 dehydrogenase / sirohydrochlorin ferrochelatase: cobA.
8) Sirohydrochlorin <=> Siroheme. Siroheme + 2 H+ <=> Fe2+ + Sirohydrochlorin (R02864, EC 4.99.1.4). Catalysed by uroporphyrin-III C-methyltransferase / precorrin-2 dehydrogenase / sirohydrochlorin ferrochelatase: cobA.

Ubiquinone biosynthesis, O2-independent, prokaryotes, chorismate (+ polyprenyl-PP) => ubiquinol (module M00989, complete in this genome)
1) Chorismate <=> 4-Hydroxybenzoate. Reaction R01302 (BZ19_3837), as in step 1 of module M00117.
2) 4-Hydroxybenzoate + all-trans-Polyprenyl diphosphate <=> 4-Hydroxy-3-polyprenylbenzoate. Reaction R05000 (ubiA), as in step 2 of module M00117.
3) 4-Hydroxy-3-polyprenylbenzoate <=> 2-Polyprenylphenol. Reaction R04985 (BZ19_3724, BZ19_1971), as in step 3 of module M00117.
4) 2-Polyprenylphenol <=> 2-Polyprenyl-6-hydroxyphenol. 2-Polyprenylphenol + Prephenate + Acceptor <=> 2-Polyprenyl-6-hydroxyphenol + Phenylpyruvate + CO2 + Reduced acceptor (R13439, EC 1.97.1.15). Catalysed by 2-(all-trans-polyprenyl)phenol 6-hydroxylase (prephenate) UbiU: BZ19_3972; 2-(all-trans-polyprenyl)phenol 6-hydroxylase (prephenate) UbiV: BZ19_3971.
5) 2-Polyprenyl-6-hydroxyphenol <=> 2-Polyprenyl-6-methoxyphenol. Reaction R08769 (ubiG), as in step 5 of module M00117.
6) 2-Polyprenyl-6-methoxyphenol <=> 2-Methoxy-6-all-trans-polyprenyl-1,4-benzoquinol. 2-Polyprenyl-6-methoxyphenol + Prephenate + Acceptor <=> 2-Methoxy-6-all-trans-polyprenyl-1,4-benzoquinol + Phenylpyruvate + CO2 + Reduced acceptor (R13440, EC 1.97.1.15). Catalysed by 2-(all-trans-polyprenyl)phenol 6-hydroxylase (prephenate) UbiU: BZ19_3972; 2-(all-trans-polyprenyl)phenol 6-hydroxylase (prephenate) UbiV: BZ19_3971.
7) 2-Methoxy-6-all-trans-polyprenyl-1,4-benzoquinol <=> 5-Methoxy-2-methyl-3-(all-trans-polyprenyl)benzene-1,4-diol. Reaction R09737 (ubiE), as in step 7 of module M00117.
8) 5-Methoxy-2-methyl-3-(all-trans-polyprenyl)benzene-1,4-diol <=> 3-Demethylubiquinol. 5-Methoxy-2-methyl-3-(all-trans-polyprenyl)benzene-1,4-diol + Prephenate + Acceptor <=> 3-Demethylubiquinol + Phenylpyruvate + CO2 + Reduced acceptor (R13441, EC 1.97.1.15). Catalysed by 2-(all-trans-polyprenyl)phenol 6-hydroxylase (prephenate) UbiU: BZ19_3972; 2-(all-trans-polyprenyl)phenol 6-hydroxylase (prephenate) UbiV: BZ19_3971.
9) 3-Demethylubiquinol <=> Ubiquinol. Reaction R12657 (ubiG), as in step 9 of module M00117.

Shikimate pathway, phosphoenolpyruvate + erythrose-4P => chorismate (module M00022, complete in this genome)
1) Phosphoenolpyruvate + D-Erythrose 4-phosphate <=> 2-Dehydro-3-deoxy-D-arabino-heptonate 7-phosphate. Phosphoenolpyruvate + D-Erythrose 4-phosphate + H2O <=> 2-Dehydro-3-deoxy-D-arabino-heptonate 7-phosphate + Orthophosphate (R01826, EC 2.5.1.54). Catalysed by 3-deoxy-7-phosphoheptulonate synthase: BZ19_1686, BZ19_195, BZ19_561.
2) 2-Dehydro-3-deoxy-D-arabino-heptonate 7-phosphate <=> 3-Dehydroquinate. 2-Dehydro-3-deoxy-D-arabino-heptonate 7-phosphate <=> 3-Dehydroquinate + Orthophosphate (R03083, EC 4.2.3.4). Catalysed by 3-dehydroquinate synthase: aroB (BZ19_3231).
3) 3-Dehydroquinate <=> 3-Dehydroshikimate. 3-Dehydroquinate <=> 3-Dehydroshikimate + H2O (R03084, EC 4.2.1.10). Catalysed by 3-dehydroquinate dehydratase II: aroQ (BZ19_3033).
4) 3-Dehydroshikimate <=> Shikimate. Shikimate + NADP+ <=> 3-Dehydroshikimate + NADPH + H+ (R02413, EC 1.1.1.25). Catalysed by shikimate dehydrogenase: BZ19_1823, aroE (BZ19_3141).
5) Shikimate <=> Shikimate 3-phosphate. ATP + Shikimate <=> ADP + Shikimate 3-phosphate (R02412, EC 2.7.1.71). Catalysed by shikimate kinase: aroL (BZ19_268), aroK (BZ19_3232).
6) Shikimate 3-phosphate <=> 5-O-(1-Carboxyvinyl)-3-phosphoshikimate. Phosphoenolpyruvate + Shikimate 3-phosphate <=> Orthophosphate + 5-O-(1-Carboxyvinyl)-3-phosphoshikimate (R03460, EC 2.5.1.19). Catalysed by 3-phosphoshikimate 1-carboxyvinyltransferase: aroA (BZ19_824).
7) 5-O-(1-Carboxyvinyl)-3-phosphoshikimate <=> Chorismate. 5-O-(1-Carboxyvinyl)-3-phosphoshikimate <=> Chorismate + Orthophosphate (R01714, EC 4.2.3.5). Catalysed by chorismate synthase: aroC (BZ19_1992).

Tryptophan biosynthesis, chorismate => tryptophan (module M00023, complete in this genome)
1) Chorismate <=> Anthranilate. Chorismate + Ammonia <=> Anthranilate + Pyruvate + H2O (R00985, EC 4.1.3.27). Catalysed by anthranilate synthase component I: trpE (BZ19_1488); anthranilate synthase component II: trpG (BZ19_1487). Alternatively: Chorismate + L-Glutamine <=> Anthranilate + Pyruvate + L-Glutamate (R00986, EC 4.1.3.27). Catalysed by anthranilate synthase component I: trpE; anthranilate synthase component II: trpG.
2) Anthranilate <=> N-(5-Phospho-D-ribosyl)anthranilate. N-(5-Phospho-D-ribosyl)anthranilate + Diphosphate <=> Anthranilate + 5-Phospho-alpha-D-ribose 1-diphosphate (R01073, EC 2.4.2.18). Catalysed by anthranilate phosphoribosyltransferase: trpD (BZ19_1486).
3) N-(5-Phospho-D-ribosyl)anthranilate <=> 1-(2-Carboxyphenylamino)-1-deoxy-D-ribulose 5-phosphate (R03509, EC 5.3.1.24). Catalysed by indole-3-glycerol phosphate synthase / phosphoribosylanthranilate isomerase: BZ19_1485.
4) 1-(2-Carboxyphenylamino)-1-deoxy-D-ribulose 5-phosphate <=> Indoleglycerol phosphate. 1-(2-Carboxyphenylamino)-1-deoxy-D-ribulose 5-phosphate <=> Indoleglycerol phosphate + CO2 + H2O (R03508, EC 4.1.1.48). Catalysed by indole-3-glycerol phosphate synthase / phosphoribosylanthranilate isomerase: BZ19_1485.
5) Indoleglycerol phosphate <=> L-Tryptophan. L-Serine + Indoleglycerol phosphate <=> L-Tryptophan + D-Glyceraldehyde 3-phosphate + H2O (R02722, EC 4.2.1.20). Catalysed by tryptophan synthase alpha chain: trpA (BZ19_1483); tryptophan synthase beta chain: trpB (BZ19_1484).

Glyoxylate cycle (module M00012, complete in this genome)
1) Acetyl-CoA + Oxaloacetate <=> Citrate. Citrate + CoA <=> Acetyl-CoA + H2O + Oxaloacetate (R00351, EC 2.3.3.1). Catalysed by citrate synthase: gltA (BZ19_528).
2) Citrate <=> cis-Aconitate. Citrate <=> cis-Aconitate + H2O (R01325, EC 4.2.1.3). Catalysed by aconitate hydratase: acnA (BZ19_1500); aconitate hydratase 2 / 2-methylisocitrate dehydratase: acnB (BZ19_66).
3) cis-Aconitate <=> Isocitrate. Isocitrate <=> cis-Aconitate + H2O (R01900, EC 4.2.1.3). Catalysed by aconitate hydratase: acnA; aconitate hydratase 2 / 2-methylisocitrate dehydratase: acnB.
4) Isocitrate <=> Glyoxylate. Isocitrate <=> Succinate + Glyoxylate (R00479, EC 4.1.3.1). Catalysed by isocitrate/methylisocitrate lyase: aceA (BZ19_3126).
5) Acetyl-CoA + Glyoxylate <=> (S)-Malate. (S)-Malate + CoA <=> Acetyl-CoA + H2O + Glyoxylate (R00472, EC 2.3.3.9). Catalysed by malate synthase: aceB (BZ19_3127).
6) (S)-Malate <=> Oxaloacetate. (S)-Malate + NAD+ <=> Oxaloacetate + NADH + H+ (R00342, EC 1.1.1.37). Catalysed by malate dehydrogenase: mdh (BZ19_3935).

Threonine biosynthesis, aspartate => homoserine => threonine (module M00018, complete in this genome)
1) L-Aspartate <=> 4-Phospho-L-aspartate. ATP + L-Aspartate <=> ADP + 4-Phospho-L-aspartate (R00480, EC 2.7.2.4). Catalysed by aspartate kinase: BZ19_3120; bifunctional aspartokinase / homoserine dehydrogenase 1: BZ19_4106; bifunctional aspartokinase / homoserine dehydrogenase 2: BZ19_3567.
2) 4-Phospho-L-aspartate <=> L-Aspartate 4-semialdehyde. L-Aspartate 4-semialdehyde + Orthophosphate + NADP+ <=> 4-Phospho-L-aspartate + NADPH + H+ (R02291, EC 1.2.1.11). Catalysed by aspartate-semialdehyde dehydrogenase: asd (BZ19_3278).
3) L-Aspartate 4-semialdehyde <=> L-Homoserine. L-Homoserine + NAD+ <=> L-Aspartate 4-semialdehyde + NADH + H+ (R01773, EC 1.1.1.3). Catalysed by bifunctional aspartokinase / homoserine dehydrogenase 1: BZ19_4106; bifunctional aspartokinase / homoserine dehydrogenase 2: BZ19_3567. Alternatively: L-Homoserine + NADP+ <=> L-Aspartate 4-semialdehyde + NADPH + H+ (R01775, EC 1.1.1.3). Catalysed by bifunctional aspartokinase / homoserine dehydrogenase 1: BZ19_4106; bifunctional aspartokinase / homoserine dehydrogenase 2: BZ19_3567.
4) L-Homoserine <=> O-Phospho-L-homoserine. ATP + L-Homoserine <=> ADP + O-Phospho-L-homoserine (R01771, EC 2.7.1.39). Catalysed by homoserine kinase: thrB (BZ19_4107).
5) O-Phospho-L-homoserine <=> L-Threonine. O-Phospho-L-homoserine + H2O <=> L-Threonine + Orthophosphate (R01466, EC 4.2.3.1). Catalysed by threonine synthase: thrC (BZ19_4108).

Pantothenate biosynthesis, valine/L-aspartate => pantothenate (module M00119, complete in this genome)
1) L-Valine <=> 3-Methyl-2-oxobutanoic acid. Reaction R01214 (ilvE), as in step 5 of module M00019.
2) 3-Methyl-2-oxobutanoic acid <=> 2-Dehydropantoate. 5,10-Methylenetetrahydrofolate + 3-Methyl-2-oxobutanoic acid + H2O <=> Tetrahydrofolate + 2-Dehydropantoate (R01226, EC 2.1.2.11). Catalysed by 3-methyl-2-oxobutanoate hydroxymethyltransferase: panB (BZ19_80).
3) 2-Dehydropantoate <=> (R)-Pantoate. (R)-Pantoate + NADP+ <=> 2-Dehydropantoate + NADPH + H+ (R02472, EC 1.1.1.169). Catalysed by 2-dehydropantoate 2-reductase: BZ19_302.
4) New starting compound: L-Aspartate <=> beta-Alanine. L-Aspartate <=> beta-Alanine + CO2 (R00489, EC 4.1.1.11). Catalysed by aspartate 1-decarboxylase: panD (BZ19_78).
5) (R)-Pantoate + beta-Alanine <=> Pantothenate. ATP + (R)-Pantoate + beta-Alanine <=> AMP + Diphosphate + Pantothenate (R02473, EC 6.3.2.1). Catalysed by pantoate--beta-alanine ligase: panC (BZ19_79).

Leucine biosynthesis, 2-oxoisovalerate => 2-oxoisocaproate (module M00432, complete in this genome)
1) 3-Methyl-2-oxobutanoic acid + Acetyl-CoA <=> alpha-Isopropylmalate. alpha-Isopropylmalate + CoA <=> Acetyl-CoA + 3-Methyl-2-oxobutanoic acid + H2O (R01213, EC 2.3.3.13). Catalysed by 2-isopropylmalate synthase: leuA (BZ19_24).
2) alpha-Isopropylmalate <=> (2R,3S)-3-Isopropylmalate. alpha-Isopropylmalate <=> 2-Isopropylmaleate + H2O (R03968, EC 4.2.1.33). Catalysed by 3-isopropylmalate/(R)-2-methylmalate dehydratase large subunit: leuC (BZ19_22); 3-isopropylmalate/(R)-2-methylmalate dehydratase small subunit: leuD (BZ19_21). Then: (2R,3S)-3-Isopropylmalate <=> 2-Isopropylmaleate + H2O (R04001, EC 4.2.1.33). Catalysed by 3-isopropylmalate/(R)-2-methylmalate dehydratase large subunit: leuC; 3-isopropylmalate/(R)-2-methylmalate dehydratase small subunit: leuD.
3) (2R,3S)-3-Isopropylmalate => 4-Methyl-2-oxopentanoate. (2R,3S)-3-Isopropylmalate + NAD+ <=> (2S)-2-Isopropyl-3-oxosuccinate + NADH + H+ (R04426, EC 1.1.1.85). Catalysed by 3-isopropylmalate dehydrogenase: leuB (BZ19_23). Then: 4-Methyl-2-oxopentanoate + CO2 <=> (2S)-2-Isopropyl-3-oxosuccinate (R01652). Non-enzymatic.

Aerobactin biosynthesis, lysine => aerobactin (module M00918, complete in this genome)
1) L-Lysine <=> N6-Hydroxy-L-lysine. L-Lysine + Oxygen + NADPH + H+ <=> N6-Hydroxy-L-lysine + NADP+ + H2O (R00448, EC 1.14.13.59). Catalysed by lysine N6-hydroxylase: BZ19_2672.
2) N6-Hydroxy-L-lysine <=> N6-Acetyl-N6-hydroxy-L-lysine. Acetyl-CoA + N6-Hydroxy-L-lysine <=> CoA + N6-Acetyl-N6-hydroxy-L-lysine (R03168, EC 2.3.1.102). Catalysed by acetyl CoA:N6-hydroxylysine acetyl transferase: BZ19_2670.
